Organism: Saccharomyces cerevisiae
Category: Metabolite Pathway / Metabolic

Summary
The biosynthesis of cardiolipin (CL) begins in the endoplasmic reticulum. Glycerone phosphate interacts with an NADPH resulting in the release of NADP and glycerol 3-phosphate. Glycerol 3-phosphate reacts with glycerol-3-phosphate O-acyltransferase resulting in the release of 1-acyl-sn-glycerol 3-phosphate (lysophosphatidic acid or LysoPA). The resulting compound reacts with an acyl-CoA via lysophosphatidate acyltransferase, resulting in the release of a phosphatidic acid (PA or 1,2-diacyl-sn-glycerol 3-phosphate). Phosphatidic acid is transported to the mitochondrial outer membrane. Once in, it gets transported into the mitochondrial inner membrane. The phosphatidic acid reacts with cytidine triphosphate through a phosphatidate cytidyltransferase resulting in the release of a CDP-diacylglycerol (CDP-DG). The resulting compound reacts with a glycerol 3-phosphate through a CDP-diacylglycerol-glycerol-3-phosphate 3-phosphatidyltransferase resulting in the release of cytidine monophosphate and phosphatidylglycerophosphate (PGP). PGP reacts with phosphatidylglycerophosphatase GEP4 resulting in the release of phosphatidylglycerol (PG). PG reacts with a CDP-DG through a cardiolipin synthase resulting in the release of CL and cytidine monophosphate. Cardiolipin remodelling begins with the removal of an acyl chain to form 1-monolysocardiolipin (1-MLCL) via the lipase Cld1p. This is followed by the enzyme Taz1p transferring an acyl chain from a phospholipid (e.g. phosphatidylcholine) to reform cardiolipin.

Steps
1. Hydrogen Ion + Glycerone phosphate + NADPH => NADP + Glycerol 3-phosphate
2. (2E)-Hexadecenoyl-CoA + Glycerol 3-phosphate => Coenzyme A + 1-palmitoylglycerol 3-phosphate; catalysed by Glycerol-3-phosphate O-acyltransferase (GPT2, SCT1)
3. Palmityl-CoA + 1-palmitoylglycerol 3-phosphate => Coenzyme A + PA(10:0/14:0); catalysed by oleoyl-CoA: lysophosphatidate acyltransferase (LOA1, ALE1, TGL4, SLC1, TGL5)
4. Transport: PA(10:0/14:0) [Mitochondrial Outer Membrane] => PA(10:0/14:0) [Inner Membrane]; transporter: Ups1/Mdm35p heterodimer (UPS1, MDM35)
5. Transport: PA(10:0/14:0) [Endoplasmic Reticulum] => PA(10:0/14:0) [Mitochondrial Outer Membrane]; transporter: ERMES COMPLEX (MMM1, MDM12, MDM10, MDM34)
6. PA(10:0/14:0) + Cytidine triphosphate + Hydrogen Ion => CDP-DG(10:0/14:0) + Pyrophosphate; catalysed by Phosphatidate cytidylyltransferase (CDS1, TAM41); EC 2.7.7.41
7. CDP-DG(10:0/14:0) + Glycerol 3-phosphate => Cytidine monophosphate + PGP(16:0/16:0) + Hydrogen Ion; catalysed by CDP-diacylglycerol--glycerol-3-phosphate 3-phosphatidyltransferase (PGS1); EC 2.7.8.5
8. Water + PGP(16:0/16:0) => PG(16:0/16:0) + Phosphate; catalysed by Phosphatidylglycerophosphatase GEP4, mitochondrial (GEP4); EC 3.1.3.27
9. CDP-DG(14:0/28:1(9Z)) + PG(16:0/16:0) => Cytidine monophosphate + Hydrogen Ion + CL(10:0/14:0/14:0/28:1(9Z)); catalysed by Cardiolipin synthase (CMP-forming) (CRD1); EC 2.7.8.41
10. CL(10:0/14:0/14:0/28:1(9Z)) => CL(10:0/14:0/14:0/28:1(9Z)) (the change is not specified)
11. CL(10:0/14:0/14:0/28:1(9Z)) => 1-MLCL(0:0/10:0/14:0/14:0); catalysed by lipase Cldp1 (CENPK1137D_3078)
12. 1-MLCL(0:0/10:0/14:0/14:0) => 2-MLCL(10:0/14:0/14:0/0:0)
13. 2-MLCL(10:0/14:0/14:0/0:0) => 2-MLCL(10:0/14:0/14:0/0:0) (the change is not specified)
14. 2-MLCL(10:0/14:0/14:0/0:0) => CL(10:0/14:0/14:0/28:1(9Z)); catalysed by transacylase Taz1p (CENPK1137D_1833)

Proteins
Glycerol-3-phosphate O-acyltransferase 2 (GPT2, P36148); Glycerol-3-phosphate O-acyltransferase 1 (SCT1, P32784); acyl-CoA:lyso-phospholipid acyltransferase (ALE1, Q08548); Probable 1-acyl-sn-glycerol-3-phosphate acyltransferase (SLC1, P33333); Lipase 4 (TGL4, P36165); Lysophosphatidic acid:oleoyl-CoA acyltransferase 1 (LOA1, Q06508); Lipase 5 (TGL5, Q12043); CDP-diacylglycerol--glycerol-3-phosphate 3-phosphatidyltransferase (PGS1, P25578); Phosphatidate cytidylyltransferase, mitochondrial (TAM41, P53230); Phosphatidylglycerophosphatase GEP4, mitochondrial (GEP4, P38812); Protein UPS1, mitochondrial (UPS1, Q05776); Mitochondrial distribution and morphology protein 34 (MDM34, P53083); Phosphatidate cytidylyltransferase (CDS1, P38221); Mitochondrial distribution and morphology protein 35 (MDM35, O60200); Maintenance of mitochondrial morphology protein 1 (MMM1, P41800); Mitochondrial distribution and morphology protein 10 (MDM10, P18409); Mitochondrial distribution and morphology protein 12 (MDM12, Q92328); Cardiolipin synthase (CMP-forming) (CRD1, Q07560); lipase Cldp1 (CENPK1137D_3078, N1P9W4); transacylase Taz1p (CENPK1137D_1833, N1NWI7)

Metabolites
(2E)-Hexadecenoyl-CoA; 1-MLCL(0:0/10:0/14:0/14:0); 1-palmitoylglycerol 3-phosphate; 2-MLCL(10:0/14:0/14:0/0:0); CDP-DG(10:0/14:0); CDP-DG(14:0/28:1(9Z)); CL(10:0/14:0/14:0/28:1(9Z)); Coenzyme A; Cytidine monophosphate; Cytidine triphosphate; Glycerol 3-phosphate; Glycerone phosphate; Hydrogen Ion; NADP; NADPH; PA(10:0/14:0); PG(16:0/16:0); PGP(16:0/16:0); Palmityl-CoA; Phosphate; Pyrophosphate; Water

References
PMID 8196651, PMID 7961476, PMID 15210723, PMID 7476212, PMID 8789261, PMID 9169874, PMID 11544256, PMID 8196765, PMID 24374639, PMID 7608137, PMID 1332308, PMID 8972579, PMID 8203164

Pathway: Cardiolipin Biosynthesis CL(10:0/14:0/14:0/28:1(9Z)) (SMP0003229, PW004027)